Peptidoglycan biosynthesis in Haemophilus parainfluenzae (strain T3T1)
Subsystem of Path2Models BMID000000141154, a genome-scale metabolic model of Haemophilus parainfluenzae (strain T3T1). It holds 13 reactions and 18 genes.
The model assigns no subsystems; reactions are grouped by the KEGG pathway of their KEGG reaction, so a group may be only a fragment of its pathway. Arrows are two-way because the pipeline did not curate directions.

reaction | equation | compartment | EC | gene rule | PMID
MNXR5251_i: UDP-N-acetylmuramoyl-L-alanyl-D-glutamyl-meso-2,6-diaminoheptanedioate:D-alanyl-D-alanine ligase(ADP-forming) | H(+) + UDP-N-acetylmuramoyl-L-alanyl-D-glutamyl-6-carboxy-L-lysyl-D-alanyl-D-alanine + ADP + phosphate <-> UDP-N-acetylmuramoyl-L-alanyl-D-gamma-glutamyl-meso-2,6-diaminoheptanedioate(4-) + ATP + D-alanyl-D-alanine | intracellular | 6.3.2.10, 6.3.2.15 | PARA_12480 or MetaCyc_GH07_1279_MONOMER | -
MNXR614_i: D-alanine:D-alanine ligase (ADP-forming) | H(+) + D-alanyl-D-alanine + ADP + phosphate <-> 2 D-alanine zwitterion + ATP | intracellular | 6.3.2.4 | PARA_12540 or MetaCyc_GH07_1285_MONOMER | -
MNXR56012_i: UDP-N-acetylmuramoyl-L-alanyl-D-glutamyl-L-lysine:alanyl-D-alanine ligase (ADP-forming) | H(+) + ADP + UDP-N-acetyl-alpha-D-muramoyl-L-alanyl-gamma-D-glutamyl-L-lysyl-D-alanyl-D-alanine + phosphate <-> ATP + D-alanyl-D-alanine + UDP-N-acetylmuramoyl-L-alanyl-D-gamma-glutamyl-L-lysine(3-) | intracellular | 6.3.2.10 | PARA_12480 | -
MNXR5186_i: UDP-N-acetylmuramoyl-L-alanyl-D-glutamate:(L)-meso-2,6-diaminoheptanedioate gamma-ligase (ADP-forming) | H(+) + UDP-N-acetylmuramoyl-L-alanyl-D-gamma-glutamyl-meso-2,6-diaminoheptanedioate(4-) + ADP + phosphate <-> ATP + meso-2,6-diaminopimelic acid dizwitterion + UDP-N-acetylmuramoyl-L-alanyl-D-glutamate(4-) | intracellular | 6.3.2.13 | PARA_12470 or MetaCyc_GH07_1278_MONOMER | -
MNXR5205_i: UDP-N-acetylmuramoyl-L-alanine:D-glutamate ligase(ADP-forming) | H(+) + ADP + phosphate + UDP-N-acetylmuramoyl-L-alanyl-D-glutamate(4-) <-> UDP-N-acetylmuramoyl-L-alaninate(3-) + ATP + D-glutamate | intracellular | 6.3.2.9 | PARA_12500 or MetaCyc_GH07_1281_MONOMER | -
MNXR55986_i: UDP-N-acetylmuramate:L-alanine ligase (ADP-forming) | H(+) + UDP-N-acetylmuramoyl-L-alaninate(3-) + ADP + phosphate <-> ATP + L-alanine zwitterion + UDP-N-acetyl-alpha-D-muramate | intracellular | 6.3.2.8 | PARA_12530 or MetaCyc_GH07_1284_MONOMER | -
MNXR56251_i: UDP-N-acetylmuramate:NADP+ oxidoreductase | H(+) + NADH(2-) + UDP-N-acetyl-3-O-(1-carboxylatovinyl)-alpha-D-glucosamine <-> UDP-N-acetyl-alpha-D-muramate + NAD(+) | intracellular | 1.1.1.158 | PARA_08510 | -
MNXR55988_i: UDP-N-acetylmuramate:NADP+ oxidoreductase | H(+) + UDP-N-acetyl-3-O-(1-carboxylatovinyl)-alpha-D-glucosamine + NADPH <-> NADP(+) + UDP-N-acetyl-alpha-D-muramate | intracellular | 1.1.1.158 | PARA_08510 or MetaCyc_GH07_870_MONOMER | -
MNXR55984_i: UDP-N-acetyl-D-glucosamine:N-acetyl-alpha-D-muramyl(oyl-L-Ala-gamma-D-Glu-L-Lys-D-Ala-D-Ala)-diphosphoundecaprenol 4-beta-N-acetylglucosaminlytransferase | H(+) + undecaprenyldiphosphonato-N-acetyl-(N-acetylglucosaminyl)muramoyl-L-alanyl-gamma-D-glutamyl-L-lysyl-D-alanyl-D-alanine + UDP <-> undecaprenyldiphosphonato-N-acetylmuramoyl-L-alanyl-D-gamma-glutamyl-L-lysyl-D-alanyl-D-alanine + UDP-N-acetyl-alpha-D-glucosamine(2-) | intracellular | 2.4.1.227 | PARA_12520 | -
MNXR59903_i: UDPMurAc(oyl-L-Ala-D-gamma-Glu-L-Lys-D-Ala-D-Ala):undecaprenyl-phosphate phospho-N-acetylmuramoyl-pentapeptide-transferase | undecaprenyldiphosphonato-N-acetylmuramoyl-L-alanyl-D-gamma-glutamyl-L-lysyl-D-alanyl-D-alanine + UMP(2-) <-> UDP-N-acetyl-alpha-D-muramoyl-L-alanyl-gamma-D-glutamyl-L-lysyl-D-alanyl-D-alanine + ditrans,octacis-undecaprenyl phosphate | intracellular | 2.7.8.13 | PARA_12490 | -
MNXR36199_i: UDP-N-acetylmuramoyl-L-alanyl-gamma-D-glutamyl-meso-2,6-diaminopimeloyl-D-alanyl-D-alanine:undecaprenyl-phosphate phospho-N-acetylmuramoyl-pentapeptide-transferase | UDP-N-acetylmuramoyl-L-alanyl-D-glutamyl-6-carboxy-L-lysyl-D-alanyl-D-alanine + ditrans,octacis-undecaprenyl phosphate <-> N-acetylmuramoyl-L-alanyl-D-glutamyl-meso-2,6-diaminopimelyl-D-alanyl-D-alanine-diphosphoundecaprenol + UMP(2-) | intracellular | 2.7.8.13 | PARA_12490 or MetaCyc_GH07_1280_MONOMER | -
MNXR55985_i: UDP-N-acetyl-D-glucosamine:undecaprenyl-diphospho-N-acetylmuramoyl-L-alanyl-gamma-D-glutamyl-meso-2,6-diaminopimeloyl-D-alanyl-D-alanine 4-beta-N-acetylglucosaminlytransferase | H(+) + N-acetylmuramoyl-L-alanyl-D-glutamyl-meso-2,6-diaminopimelyl-D-alanyl-D-alanine-diphosphoundecaprenyl-N-acetylglucosamine + UDP <-> N-acetylmuramoyl-L-alanyl-D-glutamyl-meso-2,6-diaminopimelyl-D-alanyl-D-alanine-diphosphoundecaprenol + UDP-N-acetyl-alpha-D-glucosamine(2-) | intracellular | 2.4.1.227 | PARA_12520 or MetaCyc_GH07_1283_MONOMER | -
MNXR55980_i: Phosphoenolpyruvate:UDP-N-acetyl-D-glucosamine 1-carboxyvinyl-transferase | UDP-N-acetyl-alpha-D-glucosamine(2-) + phosphoenolpyruvate <-> UDP-N-acetyl-3-O-(1-carboxylatovinyl)-alpha-D-glucosamine + phosphate | intracellular | 2.5.1.7 | PARA_11310 or MetaCyc_GH07_1163_MONOMER | -